A KEGG organism pathway
Organism: Haloferax larsenii (Prokaryotes > Archaea > Methanobacteriota > Haloferax) (part 3 of 5)
Genes are placed on KEGG's reference pathway by orthology. The organism may not use every step.

## Reaction sequence 44 (genes listed for only part of it)
2) 4-Phospho-L-aspartate <=> L-Aspartate 4-semialdehyde. Reaction R02291 (asd), as in step 2 of reaction sequence 11.
3) L-Aspartate 4-semialdehyde <=> L-Homoserine. Reaction R01773 (KU306_06495), as in step 3 of reaction sequence 11. Alternatively: Reaction R01775 (KU306_06495), as in step 3 of reaction sequence 11.
4) L-Homoserine <=> O-Succinyl-L-homoserine. Succinyl-CoA + L-Homoserine <=> CoA + O-Succinyl-L-homoserine (R01777, EC 2.3.1.46). Catalysed by homoserine O-acetyltransferase/O-succinyltransferase: metX (KU306_04560).
5) O-Succinyl-L-homoserine <=> L-Cystathionine. Reaction R03260. No gene is listed for this step.
6) From the product of step 3: L-Homoserine <=> O-Phospho-L-homoserine. Reaction R01771 (KU306_01555), as in step 4 of reaction sequence 11.
7) O-Phospho-L-homoserine <=> L-Cystathionine. Reaction R13363. No gene is listed for this step.
8) L-Cystathionine <=> L-Homocysteine. Reaction R01286. No gene is listed for this step.
9) L-Homocysteine <=> L-Methionine. 5-Methyltetrahydropteroyltri-L-glutamate + L-Homocysteine <=> Tetrahydropteroyltri-L-glutamate + L-Methionine (R04405, EC 2.1.1.14). Catalysed by 5-methyltetrahydropteroyltriglutamate--homocysteine methyltransferase: KU306_14840, KU306_14845.

## Reaction sequence 45 (genes listed for only part of it)
1) L-Glutamate <=> L-Glutamyl-tRNA(Glu). tRNA(Glu) + L-Glutamate + ATP <=> L-Glutamyl-tRNA(Glu) + Diphosphate + AMP (R05578, EC 6.1.1.17). Catalysed by glutamyl-tRNA synthetase: KU306_14940.
2) L-Glutamyl-tRNA(Glu) <=> (S)-4-Amino-5-oxopentanoate. L-Glutamyl-tRNA(Glu) + NADPH + H+ <=> (S)-4-Amino-5-oxopentanoate + tRNA(Glu) + NADP+ (R04109, EC 1.2.1.70). Catalysed by glutamyl-tRNA reductase: hemA (KU306_01695).
3) (S)-4-Amino-5-oxopentanoate <=> 5-Aminolevulinate. 5-Aminolevulinate <=> (S)-4-Amino-5-oxopentanoate (R02272, EC 5.4.3.8). Catalysed by glutamate-1-semialdehyde 2,1-aminomutase: KU306_05040.
4) 5-Aminolevulinate <=> Porphobilinogen. 2 5-Aminolevulinate <=> Porphobilinogen + 2 H2O (R00036, EC 4.2.1.24). Catalysed by porphobilinogen synthase: hemB (KU306_05065).
5) Porphobilinogen <=> Hydroxymethylbilane. 4 Porphobilinogen + H2O <=> Hydroxymethylbilane + 4 Ammonia (R00084, EC 2.5.1.61). Catalysed by hydroxymethylbilane synthase: hemC (KU306_05030).
6) Hydroxymethylbilane <=> Uroporphyrinogen III. Hydroxymethylbilane <=> Uroporphyrinogen III + H2O (R03165, EC 4.2.1.75). Catalysed by uroporphyrinogen-III synthase: KU306_05020.
7) Uroporphyrinogen III <=> Coproporphyrinogen III. Reaction R03197. No gene is listed for this step.
8) Coproporphyrinogen III <=> Protoporphyrinogen IX. Reaction R03220 or R06895. No gene is listed for this step.
9) Protoporphyrinogen IX <=> Protoporphyrin. Protoporphyrinogen IX + 3 Quinone <=> Protoporphyrin + 3 Hydroquinone (R09489, EC 1.3.5.3). Catalysed by menaquinone-dependent protoporphyrinogen oxidase: KU306_15235.
10) Protoporphyrin <=> Heme. Reaction R00310. No gene is listed for this step.

## Reaction sequence 46 (genes listed for only part of it)
1) Uroporphyrinogen III <=> Precorrin 2. Reaction R03194 (cobA), as in step 1 of reaction sequence 35.
2) Precorrin 2 <=> Precorrin 3A. S-Adenosyl-L-methionine + Precorrin 2 <=> S-Adenosyl-L-homocysteine + Precorrin 3A + H+ (R03948, EC 2.1.1.130). Catalysed by precorrin-2/cobalt-factor-2 C20-methyltransferase: KU306_03910.
3) Precorrin 3A <=> Precorrin 3B. Reaction R05217. No gene is listed for this step.
4) Precorrin 3B <=> Precorrin 4. S-Adenosyl-L-methionine + Precorrin 3B <=> S-Adenosyl-L-homocysteine + Precorrin 4 (R05180, EC 2.1.1.131). Catalysed by precorrin-3B C17-methyltransferase / cobalt-factor III methyltransferase: KU306_03925, cobJ.
5) Precorrin 4 <=> Precorrin 5. S-Adenosyl-L-methionine + Precorrin 4 <=> S-Adenosyl-L-homocysteine + Precorrin 5 (R05181, EC 2.1.1.133). Catalysed by precorrin-4/cobalt-precorrin-4 C11-methyltransferase: KU306_03915.
6) Precorrin 5 <=> Precorrin 6X. Reaction R05219. No gene is listed for this step.
7) Precorrin 6X <=> Precorrin 6Y. Reaction R05150. No gene is listed for this step.
8) Precorrin 6Y <=> Precorrin 8X. Reaction R05149. No gene is listed for this step.
9) Precorrin 8X <=> Hydrogenobyrinate (R05177, EC 5.4.99.61). Catalysed by precorrin-8X/cobalt-precorrin-8 methylmutase: KU306_03970.
10) Hydrogenobyrinate <=> Hydrogenobyrinate a,c diamide. Hydrogenobyrinate + 2 L-Glutamine + 2 ATP + 2 H2O <=> Hydrogenobyrinate a,c diamide + 2 Orthophosphate + 2 L-Glutamate + 2 ADP (R05224, EC 6.3.5.9). Catalysed by cobyrinic acid a,c-diamide synthase: KU306_03980.
11) Hydrogenobyrinate a,c diamide <=> Cob(II)yrinate a,c diamide. Hydrogenobyrinate a,c diamide + Cobalt ion + ATP + H2O <=> Cob(II)yrinate a,c diamide + Orthophosphate + ADP + H+ (R05227, EC 6.6.1.2). Catalysed by cobaltochelatase CobN: cobN (KU306_03965).

## Reaction sequence 47 (genes listed for only part of it)
1) Chorismate <=> Isochorismate (R01717, EC 5.4.4.2). Catalysed by menaquinone-specific isochorismate synthase: KU306_12405.
2) Isochorismate <=> 2-Succinyl-5-enolpyruvyl-6-hydroxy-3-cyclohexene-1-carboxylate. Isochorismate + 2-Oxoglutarate <=> 2-Succinyl-5-enolpyruvyl-6-hydroxy-3-cyclohexene-1-carboxylate + CO2 (R08165, EC 2.2.1.9). Catalysed by 2-succinyl-5-enolpyruvyl-6-hydroxy-3-cyclohexene-1-carboxylate synthase: menD (KU306_12400).
3) 2-Succinyl-5-enolpyruvyl-6-hydroxy-3-cyclohexene-1-carboxylate <=> (1R,6R)-6-Hydroxy-2-succinylcyclohexa-2,4-diene-1-carboxylate. Reaction R08166. No gene is listed for this step.
4) (1R,6R)-6-Hydroxy-2-succinylcyclohexa-2,4-diene-1-carboxylate <=> 2-Succinylbenzoate. 2-Succinylbenzoate + H2O <=> (1R,6R)-6-Hydroxy-2-succinylcyclohexa-2,4-diene-1-carboxylate (R04031, EC 4.2.1.113). Catalysed by o-succinylbenzoate synthase: menC (KU306_12360).
5) 2-Succinylbenzoate <=> 2-Succinylbenzoyl-CoA. ATP + 2-Succinylbenzoate + CoA <=> AMP + Diphosphate + 2-Succinylbenzoyl-CoA (R04030, EC 6.2.1.26). Catalysed by o-succinylbenzoate---CoA ligase: menE (KU306_11675).
6) 2-Succinylbenzoyl-CoA <=> 1,4-Dihydroxy-2-naphthoyl-CoA. 2-Succinylbenzoyl-CoA <=> 1,4-Dihydroxy-2-naphthoyl-CoA + H2O (R07263, EC 4.1.3.36). Catalysed by naphthoate synthase: KU306_12380.
7) 1,4-Dihydroxy-2-naphthoyl-CoA <=> 1,4-Dihydroxy-2-naphthoate. Reaction R07262. No gene is listed for this step.
8) 1,4-Dihydroxy-2-naphthoate + all-trans-Polyprenyl diphosphate <=> Demethylmenaquinol. all-trans-Polyprenyl diphosphate + 1,4-Dihydroxy-2-naphthoate <=> Demethylmenaquinol + Diphosphate + CO2 (R10757, EC 2.5.1.74). Catalysed by 1,4-dihydroxy-2-naphthoate polyprenyltransferase: KU306_12365, KU306_14495.
9) Demethylmenaquinol <=> Menaquinol. Reaction R09736. No gene is listed for this step.

## Reaction sequence 48 (genes listed for only part of it)
1) Cob(II)yrinate a,c diamide <=> Adenosyl cobyrinate a,c diamide. 2 ATP + 2 Cob(II)yrinate a,c diamide + [Reduced NADPH---hemoprotein reductase] <=> 2 Triphosphate + 2 Adenosyl cobyrinate a,c diamide + [Oxidized NADPH---hemoprotein reductase] (R12184, EC 2.5.1.17). Catalysed by cob(I)alamin adenosyltransferase: KU306_01110; cob(I)alamin adenosyltransferase: KU306_18610.
2) Adenosyl cobyrinate a,c diamide <=> Adenosyl cobyrinate hexaamide. Adenosyl cobyrinate a,c diamide + 4 L-Glutamine + 4 ATP + 4 H2O <=> Adenosyl cobyrinate hexaamide + 4 L-Glutamate + 4 Orthophosphate + 4 ADP (R05225, EC 6.3.5.10). Catalysed by adenosylcobyric acid synthase: KU306_17415.
3) Adenosyl cobyrinate hexaamide <=> Adenosyl cobinamide. ATP + Adenosyl cobyrinate hexaamide + (R)-1-Aminopropan-2-ol <=> ADP + Orthophosphate + Adenosyl cobinamide (R07302, EC 6.3.1.10). Catalysed by adenosylcobinamide-phosphate synthase: KU306_07535.
4) Adenosyl cobinamide <=> Adenosyl cobinamide phosphate. Reaction R05221 or R06558. No gene is listed for this step.
Alternative to steps 3-4: Adenosyl cobyrinate hexaamide <=> Adenosyl cobinamide phosphate. Adenosyl cobyrinate hexaamide + D-1-Aminopropan-2-ol O-phosphate + ATP <=> Adenosyl cobinamide phosphate + ADP + Orthophosphate (R06529, EC 6.3.1.10). Catalysed by adenosylcobinamide-phosphate synthase: KU306_07535.
5) Adenosyl cobinamide phosphate <=> Adenosine-GDP-cobinamide. Adenosyl cobinamide phosphate + GTP <=> Adenosine-GDP-cobinamide + Diphosphate (R05222, EC 2.7.7.62). Catalysed by adenosylcobinamide-phosphate guanylyltransferase: KU306_07545.
6) New starting compound: Dimethylbenzimidazole <=> N1-(5-Phospho-alpha-D-ribosyl)-5,6-dimethylbenzimidazole. Reaction R04148. No gene is listed for this step.
7) N1-(5-Phospho-alpha-D-ribosyl)-5,6-dimethylbenzimidazole <=> alpha-Ribazole. Reaction R04594. No gene is listed for this step.
8) Adenosine-GDP-cobinamide + alpha-Ribazole <=> Cobamide coenzyme. Cobamide coenzyme + GMP <=> Adenosine-GDP-cobinamide + alpha-Ribazole (R05223, EC 2.7.8.26). Catalysed by adenosylcobinamide-GDP ribazoletransferase: cobS (KU306_07540).

## Reaction sequence 49
1) UDP <=> dUDP. Reaction R02018 (KU306_00360), as in step 7 of reaction sequence 41.
2) dUDP <=> dUTP. Reaction R02331 (ndk), as in step 8 of reaction sequence 41.
3) dUTP <=> dUMP. dUTP + H2O <=> dUMP + Diphosphate (R02100, EC 3.6.1.23). Catalysed by dUTP diphosphatase: KU306_02745.
4) dUMP <=> dTMP. dUMP + 5,10-Methylenetetrahydrofolate <=> Dihydrofolate + dTMP (R02101, EC 2.1.1.45). Catalysed by thymidylate synthase: thyA (KU306_13890).
5) dTMP <=> dTDP. ATP + dTMP <=> ADP + dTDP (R02094, EC 2.7.4.9). Catalysed by dTMP kinase: tmk (KU306_02015).
6) dTDP <=> dTTP. ATP + dTDP <=> ADP + dTTP (R02093, EC 2.7.4.6). Catalysed by nucleoside-diphosphate kinase: ndk.

## Reaction sequence 50 (genes listed for only part of it)
1) Oxaloacetate + Propanoyl-CoA <=> 2-Methylcitrate. 2-Methylcitrate + CoA <=> Propanoyl-CoA + Oxaloacetate + H2O (R00931, EC 2.3.3.5). Catalysed by 2-methylcitrate synthase: KU306_06910.
2) 2-Methylcitrate <=> 2-Methyl-trans-aconitate. Reaction R11263. No gene is listed for this step.
3) 2-Methyl-trans-aconitate <=> (Z)-But-2-ene-1,2,3-tricarboxylate. Reaction R11264. No gene is listed for this step.
4) (Z)-But-2-ene-1,2,3-tricarboxylate <=> (2S,3R)-3-Hydroxybutane-1,2,3-tricarboxylate. (2S,3R)-3-Hydroxybutane-1,2,3-tricarboxylate <=> (Z)-But-2-ene-1,2,3-tricarboxylate + H2O (R04425, EC 4.2.1.99). Catalysed by aconitate hydratase A / 2-methylisocitrate dehydratase: KU306_02750, KU306_07260.
5) (2S,3R)-3-Hydroxybutane-1,2,3-tricarboxylate <=> Succinate. (2S,3R)-3-Hydroxybutane-1,2,3-tricarboxylate <=> Pyruvate + Succinate (R00409, EC 4.1.3.30). Catalysed by isocitrate/methylisocitrate lyase: aceA.
6) Succinate <=> Fumarate. Reaction R02164 (KU306_14490, KU306_14485, sdhC, KU306_14480), as in step 8 of reaction sequence 1.
7) Fumarate <=> (S)-Malate. Reaction R01082 (KU306_14000), as in step 9 of reaction sequence 1.
8) (S)-Malate <=> Oxaloacetate. Reaction R00342 (KU306_04620), as in step 10 of reaction sequence 1.

## Reaction sequence 51 (genes listed for only part of it)
1) Phosphoenolpyruvate + D-Erythrose 4-phosphate <=> 2-Dehydro-3-deoxy-D-arabino-heptonate 7-phosphate. Reaction R01826. No gene is listed for this step.
2) 2-Dehydro-3-deoxy-D-arabino-heptonate 7-phosphate <=> 3-Dehydroquinate. Reaction R03083. No gene is listed for this step.
3) 3-Dehydroquinate <=> 3-Dehydroshikimate. 3-Dehydroquinate <=> 3-Dehydroshikimate + H2O (R03084, EC 4.2.1.10). Catalysed by 3-dehydroquinate dehydratase I: KU306_08510.
4) 3-Dehydroshikimate <=> Shikimate. Shikimate + NADP+ <=> 3-Dehydroshikimate + NADPH + H+ (R02413, EC 1.1.1.25). Catalysed by shikimate dehydrogenase: KU306_08110.
5) Shikimate <=> Shikimate 3-phosphate. ATP + Shikimate <=> ADP + Shikimate 3-phosphate (R02412, EC 2.7.1.71). Catalysed by shikimate kinase: KU306_11435.
6) Shikimate 3-phosphate <=> 5-O-(1-Carboxyvinyl)-3-phosphoshikimate. Phosphoenolpyruvate + Shikimate 3-phosphate <=> Orthophosphate + 5-O-(1-Carboxyvinyl)-3-phosphoshikimate (R03460, EC 2.5.1.19). Catalysed by 3-phosphoshikimate 1-carboxyvinyltransferase: aroA (KU306_11305).
7) 5-O-(1-Carboxyvinyl)-3-phosphoshikimate <=> Chorismate. 5-O-(1-Carboxyvinyl)-3-phosphoshikimate <=> Chorismate + Orthophosphate (R01714, EC 4.2.3.5). Catalysed by chorismate synthase: aroC (KU306_11285).

## Reaction sequence 52
1) Nitrate <=> Nitrite. Nitrite + Acceptor + H2O <=> Nitrate + Reduced acceptor (R00798, EC 1.7.99.-). Catalysed by nitrate reductase / nitrite oxidoreductase, alpha subunit: KU306_18420; nitrate reductase / nitrite oxidoreductase, beta subunit: KU306_18415.
2) Nitrite <=> Nitric oxide. Nitric oxide + H2O + Ferricytochrome c <=> Nitrite + Ferrocytochrome c + H+ (R00783, EC 1.7.2.1). Catalysed by nitrite reductase (NO-forming): nirK (KU306_18255). Alternatively: Nitric oxide + H2O + Oxidized azurin <=> Nitrite + Reduced azurin + H+ (R00785, EC 1.7.2.1). Catalysed by nitrite reductase (NO-forming): nirK.
3) Nitric oxide <=> Nitrous oxide. 2 Nitric oxide + 2 Ferrocytochrome c + 2 H+ <=> Nitrous oxide + 2 Ferricytochrome c + H2O (R00294, EC 1.7.2.5). Catalysed by nitric oxide reductase subunit B: KU306_18085.
4) Nitrous oxide <=> Nitrogen. Nitrogen + 2 Ferricytochrome c + H2O <=> Nitrous oxide + 2 Ferrocytochrome c + 2 H+ (R02804, EC 1.7.2.4). Catalysed by nitrous-oxide reductase: KU306_18325.

## Reaction sequence 53 (genes listed for only part of it)
1) GTP <=> 2,5-Diamino-6-(5-phospho-D-ribosylamino)pyrimidin-4(3H)-one. Reaction R00425. No gene is listed for this step.
2) 2,5-Diamino-6-(5-phospho-D-ribosylamino)pyrimidin-4(3H)-one => 2,5-Diamino-6-(5-phospho-D-ribitylamino)pyrimidin-4(3H)-one. 2,5-Diamino-6-(5-phospho-D-ribosylamino)pyrimidin-4(3H)-one + NADH + H+ <=> 2,5-Diamino-6-(5-phospho-D-ribitylamino)pyrimidin-4(3H)-one + NAD+ (R09375, EC 1.1.1.302). Catalysed by 2,5-diamino-6-(ribosylamino)-4(3H)-pyrimidinone 5'-phosphate reductase: KU306_11520. Alternatively: 2,5-Diamino-6-(5-phospho-D-ribosylamino)pyrimidin-4(3H)-one + NADPH + H+ <=> 2,5-Diamino-6-(5-phospho-D-ribitylamino)pyrimidin-4(3H)-one + NADP+ (R09376, EC 1.1.1.302). Catalysed by 2,5-diamino-6-(ribosylamino)-4(3H)-pyrimidinone 5'-phosphate reductase: KU306_11520.
3) 2,5-Diamino-6-(5-phospho-D-ribitylamino)pyrimidin-4(3H)-one <=> 5-Amino-6-(5'-phospho-D-ribitylamino)uracil. Reaction R09377. No gene is listed for this step.
4) 5-Amino-6-(5'-phospho-D-ribitylamino)uracil <=> 5-Amino-6-(1-D-ribitylamino)uracil. Reaction R07280. No gene is listed for this step.
5) New starting compound: D-Ribulose 5-phosphate <=> L-3,4-Dihydroxybutan-2-one 4-phosphate. D-Ribulose 5-phosphate <=> L-3,4-Dihydroxybutan-2-one 4-phosphate + Formate (R07281, EC 4.1.99.12). Catalysed by 3,4-dihydroxy 2-butanone 4-phosphate synthase: ribB (KU306_06330).
6) 5-Amino-6-(1-D-ribitylamino)uracil + L-3,4-Dihydroxybutan-2-one 4-phosphate <=> 6,7-Dimethyl-8-(D-ribityl)lumazine. 5-Amino-6-(1-D-ribitylamino)uracil + L-3,4-Dihydroxybutan-2-one 4-phosphate <=> 6,7-Dimethyl-8-(D-ribityl)lumazine + 2 H2O + Orthophosphate (R04457, EC 2.5.1.78). Catalysed by 6,7-dimethyl-8-ribityllumazine synthase: ribH (KU306_09475).
7) 6,7-Dimethyl-8-(D-ribityl)lumazine <=> Riboflavin. 2 6,7-Dimethyl-8-(D-ribityl)lumazine <=> Riboflavin + 5-Amino-6-(1-D-ribitylamino)uracil (R00066, EC 2.5.1.9). Catalysed by riboflavin synthase: KU306_06645.
8) Riboflavin <=> FMN. Reaction R00549. No gene is listed for this step.
9) FMN <=> FAD. ATP + FMN <=> Diphosphate + FAD (R00161, EC 2.7.7.2). Catalysed by FAD synthetase: KU306_09670.

## Reaction sequence 54 (genes listed for only part of it)
1) L-2-Aminoadipate <=> LysW-gamma-L-alpha-aminoadipate. Reaction R09775. No gene is listed for this step.
2) LysW-gamma-L-alpha-aminoadipate <=> LysW-gamma-L-alpha-aminoadipyl 6-phosphate. LysW-gamma-L-alpha-aminoadipate + ATP <=> LysW-gamma-L-alpha-aminoadipyl 6-phosphate + ADP (R09776, EC 2.7.2.17). Catalysed by [amino group carrier protein]-L-2-aminoadipate/L-glutamate 6-kinase: KU306_04860.
3) LysW-gamma-L-alpha-aminoadipyl 6-phosphate <=> LysW-gamma-L-alpha-aminoadipate 6-semialdehyde. LysW-gamma-L-alpha-aminoadipyl 6-phosphate + NADPH + H+ <=> LysW-gamma-L-alpha-aminoadipate 6-semialdehyde + NADP+ + Orthophosphate (R09777, EC 1.2.1.103). Catalysed by [amino group carrier protein]-6-phospho-L-2-aminoadipate/5-phospho-L-glutamate reductase: argC.
4) LysW-gamma-L-alpha-aminoadipate 6-semialdehyde <=> LysW-gamma-L-lysine. LysW-gamma-L-alpha-aminoadipate 6-semialdehyde + L-Glutamate <=> LysW-gamma-L-lysine + 2-Oxoglutarate (R09778, EC 2.6.1.118). Catalysed by [amino-group carrier protein]-gamma-(L-lysyl/L-ornithyl)-L-glutamate aminotransferase: KU306_04855.
5) LysW-gamma-L-lysine <=> L-Lysine. LysW-gamma-L-lysine + H2O <=> L-Lysine + alpha-Aminoadipate carrier protein LysW (R09779, EC 3.5.1.130). Catalysed by [amino group carrier protein]-lysine/ornithine hydrolase: KU306_04850.

## Reaction sequence 55 (genes listed for only part of it)
1) IMP <=> Xanthosine 5'-phosphate. IMP + NAD+ + H2O <=> Xanthosine 5'-phosphate + NADH + H+ (R01130, EC 1.1.1.205). Catalysed by IMP dehydrogenase: guaB (KU306_11050), KU306_17480.
2) Xanthosine 5'-phosphate <=> GMP. ATP + Xanthosine 5'-phosphate + Ammonia <=> AMP + Diphosphate + GMP (R01230, EC 6.3.5.2). Catalysed by GMP synthase (glutamine-hydrolysing): KU306_05675, KU306_07015, KU306_07825, guaA (KU306_15535). Alternatively: ATP + Xanthosine 5'-phosphate + L-Glutamine + H2O <=> AMP + Diphosphate + GMP + L-Glutamate (R01231, EC 6.3.5.2). Catalysed by GMP synthase (glutamine-hydrolysing): KU306_05675, KU306_07015, KU306_07825, guaA.
3) GMP <=> GDP. Reaction R00332. No gene is listed for this step.
4) GDP <=> GTP. ATP + GDP <=> ADP + GTP (R00330, EC 2.7.4.6). Catalysed by nucleoside-diphosphate kinase: ndk.

## Reaction sequence 56 (genes listed for only part of it)
1) Pimeloyl-[acyl-carrier protein] <=> 8-Amino-7-oxononanoate. Pimeloyl-[acyl-carrier protein] + L-Alanine <=> 8-Amino-7-oxononanoate + Acyl-carrier protein + CO2 (R10124, EC 2.3.1.47). Catalysed by 8-amino-7-oxononanoate synthase: KU306_16050.
2) New starting compound: Pimeloyl-CoA <=> 8-Amino-7-oxononanoate. Pimeloyl-CoA + L-Alanine <=> 8-Amino-7-oxononanoate + CoA + CO2 (R03210, EC 2.3.1.47). Catalysed by 8-amino-7-oxononanoate synthase: KU306_16050.
3) 8-Amino-7-oxononanoate <=> 8-Amino-7-(carboxyamino)nonanoate. 8-Amino-7-oxononanoate + Protein lysine + CO2 <=> 8-Amino-7-(carboxyamino)nonanoate + [Protein]-(S)-2-amino-6-oxohexanoate (R12935, EC 2.6.1.121). Catalysed by 8-amino-7-oxononanoate carboxylating dehydrogenase: KU306_16045.
4) 8-Amino-7-(carboxyamino)nonanoate <=> Dethiobiotin. Reaction R12934. No gene is listed for this step.
5) Dethiobiotin <=> Biotin. Dethiobiotin + Sulfur donor + 2 S-Adenosyl-L-methionine + 2 e- + 2 H+ <=> Biotin + 2 L-Methionine + 2 5'-Deoxyadenosine (R01078, EC 2.8.1.6). Catalysed by biotin synthase: bioB (KU306_16040).

## Reaction sequence 57
1) Chorismate <=> Prephenate (R01715, EC 5.4.99.5). Catalysed by chorismate mutase: KU306_11430.
2) Prephenate <=> Phenylpyruvate. Prephenate <=> Phenylpyruvate + H2O + CO2 (R01373, EC 4.2.1.51). Catalysed by prephenate dehydratase: pheA (KU306_06830).
3) Phenylpyruvate <=> L-Phenylalanine. L-Phenylalanine + 2-Oxoglutarate <=> Phenylpyruvate + L-Glutamate (R00694, EC 2.6.1.1, 2.6.1.9). Catalysed by aspartate aminotransferase: KU306_09470, KU306_13070, KU306_16230; histidinol-phosphate aminotransferase: hisC.

## Reaction sequence 58
1) Chorismate <=> Prephenate. Reaction R01715 (KU306_11430), as in step 1 of reaction sequence 57.
2) Prephenate <=> 3-(4-Hydroxyphenyl)pyruvate. Prephenate + NAD+ <=> 3-(4-Hydroxyphenyl)pyruvate + CO2 + NADH + H+ (R01728, EC 1.3.1.12). Catalysed by prephenate dehydrogenase: KU306_11330.
3) 3-(4-Hydroxyphenyl)pyruvate <=> L-Tyrosine. L-Tyrosine + 2-Oxoglutarate <=> 3-(4-Hydroxyphenyl)pyruvate + L-Glutamate (R00734, EC 2.6.1.1, 2.6.1.9). Catalysed by aspartate aminotransferase: KU306_09470, KU306_13070, KU306_16230; histidinol-phosphate aminotransferase: hisC.

## Reaction sequence 59 (genes listed for only part of it)
1) L-Glutamate <=> 4-Aminobutanoate. Reaction R00261. No gene is listed for this step.
2) 4-Aminobutanoate <=> Succinate semialdehyde. 4-Aminobutanoate + 2-Oxoglutarate <=> Succinate semialdehyde + L-Glutamate (R01648, EC 2.6.1.19). Catalysed by 4-aminobutyrate aminotransferase: KU306_14200.
3) Succinate semialdehyde <=> Succinate. Succinate semialdehyde + NAD+ + H2O <=> Succinate + NADH + H+ (R00713, EC 1.2.1.16). Catalysed by succinate-semialdehyde dehydrogenase / glutarate-semialdehyde dehydrogenase: KU306_03880, KU306_15575. Alternatively: Succinate semialdehyde + NADP+ + H2O <=> Succinate + NADPH + H+ (R00714, EC 1.2.1.16, 1.2.1.79). Catalysed by succinate-semialdehyde dehydrogenase / glutarate-semialdehyde dehydrogenase: KU306_03880, KU306_15575.

## Reaction sequence 60 (genes listed for only part of it)
1) L-Methionine <=> S-Adenosyl-L-methionine. Orthophosphate + Diphosphate + S-Adenosyl-L-methionine <=> ATP + L-Methionine + H2O (R00177, EC 2.5.1.6). Catalysed by S-adenosylmethionine synthetase: KU306_13330.
2) S-Adenosyl-L-methionine <=> S-Adenosyl-L-homocysteine. S-Adenosyl-L-methionine + DNA cytosine <=> S-Adenosyl-L-homocysteine + 5-Methylcytosine in DNA (R04858, EC 2.1.1.37). Catalysed by DNA (cytosine-5)-methyltransferase 1: KU306_02470.
3) S-Adenosyl-L-homocysteine <=> L-Homocysteine. S-Adenosyl-L-homocysteine + H2O <=> Adenosine + L-Homocysteine (R00192, EC 3.13.2.1). Catalysed by adenosylhomocysteinase: KU306_05465.
4) L-Serine + L-Homocysteine <=> L-Cystathionine. Reaction R01290. No gene is listed for this step.

## Reaction sequence 61 (genes listed for only part of it)
1) L-Arginine <=> Agmatine. L-Arginine <=> Agmatine + CO2 (R00566, EC 4.1.1.19). Catalysed by arginine decarboxylase: KU306_02735.
2) Agmatine <=> Putrescine. Agmatine + H2O <=> Putrescine + Urea (R01157, EC 3.5.3.11). Catalysed by agmatinase: speB (KU306_01760).
3) New starting compound: S-Adenosyl-L-methionine <=> S-Adenosylmethioninamine. Reaction R00178. No gene is listed for this step.
4) S-Adenosylmethioninamine + Putrescine <=> Spermidine. S-Adenosylmethioninamine + Putrescine <=> 5'-Methylthioadenosine + Spermidine (R01920, EC 2.5.1.16). Catalysed by spermidine synthase: KU306_16390.

## Reaction sequence 62 (genes listed for only part of it)
1) Tetrahydrofolate <=> 5,10-Methylenetetrahydrofolate. Reaction R00945 (KU306_14260), as in step 1 of reaction sequence 42.
2) 5,10-Methylenetetrahydrofolate <=> 5,10-Methenyltetrahydrofolate. 5,10-Methylenetetrahydrofolate + NADP+ <=> 5,10-Methenyltetrahydrofolate + NADPH (R01220, EC 1.5.1.5). Catalysed by methylenetetrahydrofolate dehydrogenase (NADP+) / methenyltetrahydrofolate cyclohydrolase: folD (KU306_14240).
3) 5,10-Methenyltetrahydrofolate <=> 10-Formyltetrahydrofolate. 5,10-Methenyltetrahydrofolate + H2O <=> 10-Formyltetrahydrofolate + H+ (R01655, EC 3.5.4.9). Catalysed by methylenetetrahydrofolate dehydrogenase (NADP+) / methenyltetrahydrofolate cyclohydrolase: folD.
4) 10-Formyltetrahydrofolate <=> Tetrahydrofolate. Reaction R00943. No gene is listed for this step.

## Reaction sequence 63 (genes listed for only part of it)
1) beta-D-Glucose 6-phosphate <=> D-Glucono-1,5-lactone 6-phosphate. beta-D-Glucose 6-phosphate + NAD+ <=> D-Glucono-1,5-lactone 6-phosphate + NADH + H+ (R10907, EC 1.1.1.388). Catalysed by NAD+ dependent glucose-6-phosphate dehydrogenase: KU306_07145.
2) D-Glucono-1,5-lactone 6-phosphate <=> 6-Phospho-D-gluconate. Reaction R02035. No gene is listed for this step.
3) 6-Phospho-D-gluconate <=> D-Ribulose 5-phosphate. 6-Phospho-D-gluconate + NADP+ <=> D-Ribulose 5-phosphate + CO2 + NADPH + H+ (R01528, EC 1.1.1.44). Catalysed by 6-phosphogluconate dehydrogenase: gnd (KU306_03700). Alternatively: 6-Phospho-D-gluconate + NAD+ <=> D-Ribulose 5-phosphate + CO2 + NADH + H+ (R10221, EC 1.1.1.343). Catalysed by 6-phosphogluconate dehydrogenase: gnd.

## Reaction sequence 64 (genes listed for only part of it)
1) D-Fructose 6-phosphate <=> D-Glucosamine 6-phosphate. Reaction R00768 (glmS), as in step 1 of reaction sequence 26.
2) D-Glucosamine 6-phosphate <=> D-Galactosamine 6-phosphate. Reaction R12220. No gene is listed for this step.
3) D-Galactosamine 6-phosphate <=> alpha-D-Galactosamine 1-phosphate. Reaction R12221. No gene is listed for this step.
4) alpha-D-Galactosamine 1-phosphate <=> N-Acetyl-alpha-D-galactosamine 1-phosphate. Acetyl-CoA + alpha-D-Galactosamine 1-phosphate <=> CoA + N-Acetyl-alpha-D-galactosamine 1-phosphate (R12242, EC 2.3.1.276). Catalysed by UDP-N-acetylglucosamine diphosphorylase / glucose-1-phosphate thymidylyltransferase / UDP-N-acetylgalactosamine diphosphorylase / glucosamine-1-phosphate N-acetyltransferase / galactosamine-1-phosphate N-acetyltransferase: KU306_15965, KU306_17485.
5) N-Acetyl-alpha-D-galactosamine 1-phosphate <=> UDP-N-acetyl-D-galactosamine. UTP + N-Acetyl-alpha-D-galactosamine 1-phosphate <=> Diphosphate + UDP-N-acetyl-D-galactosamine (R10183, EC 2.7.7.83). Catalysed by UDP-N-acetylglucosamine diphosphorylase / glucose-1-phosphate thymidylyltransferase / UDP-N-acetylgalactosamine diphosphorylase / glucosamine-1-phosphate N-acetyltransferase / galactosamine-1-phosphate N-acetyltransferase: KU306_15965, KU306_17485.

## Reaction sequence 65 (genes listed for only part of it)
1) 3-Phospho-D-glycerate <=> 3-Phosphonooxypyruvate. 3-Phospho-D-glycerate + NAD+ <=> 3-Phosphonooxypyruvate + NADH + H+ (R01513, EC 1.1.1.95). Catalysed by D-3-phosphoglycerate dehydrogenase / 2-oxoglutarate reductase: serA (KU306_04380), KU306_07305.
2) 3-Phosphonooxypyruvate <=> O-Phospho-L-serine. Reaction R04173. No gene is listed for this step.
3) O-Phospho-L-serine <=> L-Serine. O-Phospho-L-serine + H2O <=> L-Serine + Orthophosphate (R00582, EC 3.1.3.3). Catalysed by phosphoserine phosphatase: serB (KU306_04375).

## Reaction sequence 66 (genes listed for only part of it)
1) D-Galactose <=> alpha-D-Galactose. Reaction R10619. No gene is listed for this step.
2) alpha-D-Galactose <=> alpha-D-Galactose 1-phosphate. ATP + alpha-D-Galactose <=> ADP + alpha-D-Galactose 1-phosphate (R01092, EC 2.7.1.6). Catalysed by galactokinase: galK (KU306_12495).
3) alpha-D-Galactose 1-phosphate + UDP-glucose <=> UDP-alpha-D-galactose + D-Glucose 1-phosphate. Reaction R00955. No gene is listed for this step.
4) UDP-alpha-D-galactose <=> UDP-glucose. UDP-glucose <=> UDP-alpha-D-galactose (R00291, EC 5.1.3.2). Catalysed by UDP-glucose 4-epimerase: KU306_10570, KU306_12945, KU306_17680.

## Reaction sequence 67 (genes listed for only part of it)
1) Octanoyl-[acp] <=> [Lipoyl-carrier protein E2]-N6-octanoyl-L-lysine. Reaction R12427. No gene is listed for this step.
2) [Lipoyl-carrier protein E2]-N6-octanoyl-L-lysine <=> Enzyme N6-(dihydrolipoyl)lysine. [Lipoyl-carrier protein E2]-N6-octanoyl-L-lysine + [Fe-S] cluster scaffold protein carrying a [4Fe-4S]2+ cluster + 2 S-Adenosyl-L-methionine + 2 Reduced [2Fe-2S] ferredoxin + 8 H+ <=> Enzyme N6-(dihydrolipoyl)lysine + [Fe-S] cluster scaffold protein + 2 Hydrogen sulfide + 4 Fe2+ + 2 L-Methionine + 2 5'-Deoxyadenosine + 2 Oxidized [2Fe-2S] ferredoxin (R12423, EC 2.8.1.8). Catalysed by lipoyl synthase: lipA (KU306_04320).
3) From the substrate of step 1: Octanoyl-[acp] <=> [Glycine cleavage system H]-N6-octanoyl-L-lysine. Reaction R12428. No gene is listed for this step.
4) [Glycine cleavage system H]-N6-octanoyl-L-lysine <=> Dihydrolipoylprotein. [Glycine cleavage system H]-N6-octanoyl-L-lysine + [Fe-S] cluster scaffold protein carrying a [4Fe-4S]2+ cluster + 2 S-Adenosyl-L-methionine + 2 Reduced [2Fe-2S] ferredoxin + 8 H+ <=> Dihydrolipoylprotein + [Fe-S] cluster scaffold protein + 2 Hydrogen sulfide + 4 Fe2+ + 2 L-Methionine + 2 5'-Deoxyadenosine + 2 Oxidized [2Fe-2S] ferredoxin (R12424, EC 2.8.1.8). Catalysed by lipoyl synthase: lipA.

## Reaction sequence 68 (genes listed for only part of it)
1) UDP-N-acetyl-alpha-D-glucosamine <=> UDP-N-acetyl-2-amino-2-deoxy-D-glucuronate. UDP-N-acetyl-alpha-D-glucosamine + 2 NAD+ + H2O <=> UDP-N-acetyl-2-amino-2-deoxy-D-glucuronate + 2 NADH + 2 H+ (R00421, EC 1.1.1.136). Catalysed by UDP-N-acetyl-D-glucosamine/UDP-N-acetyl-D-galactosamine dehydrogenase: KU306_15935.
2) UDP-N-acetyl-2-amino-2-deoxy-D-glucuronate <=> UDP-N-acetyl-D-galactosaminuronic acid. Reaction R08706. No gene is listed for this step.
3) From the substrate of step 1: UDP-N-acetyl-alpha-D-glucosamine <=> UDP-N-acetyl-D-galactosamine. Reaction R00418. No gene is listed for this step.
4) UDP-N-acetyl-D-galactosamine <=> UDP-N-acetyl-D-galactosaminuronic acid. UDP-N-acetyl-D-galactosamine + 2 NAD+ + H2O <=> UDP-N-acetyl-D-galactosaminuronic acid + 2 NADH + 2 H+ (R06894, EC 1.1.1.-). Catalysed by UDP-N-acetyl-D-glucosamine/UDP-N-acetyl-D-galactosamine dehydrogenase: KU306_15935.

## Reaction sequence 69 (genes listed for only part of it)
1) D-Mannose <=> D-Mannose 6-phosphate. Reaction R01326. No gene is listed for this step.
2) D-Mannose 6-phosphate <=> D-Mannose 1-phosphate (R01818, EC 5.4.2.8). Catalysed by phosphomannomutase / phosphoglucomutase: glmM (KU306_04510).
3) D-Mannose 1-phosphate <=> GDP-mannose. GTP + D-Mannose 1-phosphate <=> Diphosphate + GDP-mannose (R00885, EC 2.7.7.13). Catalysed by mannose-1-phosphate guanylyltransferase: KU306_06165.

## Further reactions
Acetoacetyl-[acp] <=> (3R)-3-Hydroxybutanoyl-[acyl-carrier protein]. (3R)-3-Hydroxybutanoyl-[acyl-carrier protein] + NADP+ <=> Acetoacetyl-[acp] + NADPH + H+ (R04533, EC 1.1.1.100). Catalysed by 3-oxoacyl-[acyl-carrier protein] reductase: fabG (KU306_00945), KU306_06175, KU306_16130.
3-Oxohexanoyl-[acp] <=> (3R)-3-Hydroxyhexanoyl-[acyl-carrier protein]. (3R)-3-Hydroxyhexanoyl-[acyl-carrier protein] + NADP+ <=> 3-Oxohexanoyl-[acp] + NADPH + H+ (R04953, EC 1.1.1.100). Catalysed by 3-oxoacyl-[acyl-carrier protein] reductase: fabG, KU306_06175, KU306_16130.
3-Oxooctanoyl-[acp] <=> (3R)-3-Hydroxyoctanoyl-[acyl-carrier protein]. (3R)-3-Hydroxyoctanoyl-[acyl-carrier protein] + NADP+ <=> 3-Oxooctanoyl-[acp] + NADPH + H+ (R04536, EC 1.1.1.100). Catalysed by 3-oxoacyl-[acyl-carrier protein] reductase: fabG, KU306_06175, KU306_16130.
3-Oxodecanoyl-[acp] <=> (3R)-3-Hydroxydecanoyl-[acyl-carrier protein]. (3R)-3-Hydroxydecanoyl-[acyl-carrier protein] + NADP+ <=> 3-Oxodecanoyl-[acp] + NADPH (R04534, EC 1.1.1.100). Catalysed by 3-oxoacyl-[acyl-carrier protein] reductase: fabG, KU306_06175, KU306_16130.
3-Oxododecanoyl-[acp] <=> (3R)-3-Hydroxydodecanoyl-[acyl-carrier protein]. (3R)-3-Hydroxydodecanoyl-[acyl-carrier protein] + NADP+ <=> 3-Oxododecanoyl-[acp] + NADPH + H+ (R04964, EC 1.1.1.100). Catalysed by 3-oxoacyl-[acyl-carrier protein] reductase: fabG, KU306_06175, KU306_16130.
3-Oxotetradecanoyl-[acp] <=> (3R)-3-Hydroxytetradecanoyl-[acyl-carrier protein]. (3R)-3-Hydroxytetradecanoyl-[acyl-carrier protein] + NADP+ <=> 3-Oxotetradecanoyl-[acp] + NADPH + H+ (R04566, EC 1.1.1.100). Catalysed by 3-oxoacyl-[acyl-carrier protein] reductase: fabG, KU306_06175, KU306_16130.
3-Oxohexadecanoyl-[acp] <=> (3R)-3-Hydroxypalmitoyl-[acyl-carrier protein]. (3R)-3-Hydroxypalmitoyl-[acyl-carrier protein] + NADP+ <=> 3-Oxohexadecanoyl-[acp] + NADPH + H+ (R04543, EC 1.1.1.100). Catalysed by 3-oxoacyl-[acyl-carrier protein] reductase: fabG, KU306_06175, KU306_16130.
3-Oxopalmitoyl-CoA <=> Tetradecanoyl-CoA + Acetyl-CoA. Tetradecanoyl-CoA + Acetyl-CoA <=> CoA + 3-Oxopalmitoyl-CoA (R03991, EC 2.3.1.16). Catalysed by acetyl-CoA acyltransferase: KU306_18770, KU306_02990.
3-Oxotetradecanoyl-CoA <=> Lauroyl-CoA + Acetyl-CoA. Lauroyl-CoA + Acetyl-CoA <=> CoA + 3-Oxotetradecanoyl-CoA (R03858, EC 2.3.1.16). Catalysed by acetyl-CoA acyltransferase: KU306_18770, KU306_02990.
3-Oxododecanoyl-CoA <=> Decanoyl-CoA + Acetyl-CoA. Decanoyl-CoA + Acetyl-CoA <=> CoA + 3-Oxododecanoyl-CoA (R04742, EC 2.3.1.16). Catalysed by acetyl-CoA acyltransferase: KU306_18770, KU306_02990.
3-Oxodecanoyl-CoA <=> Octanoyl-CoA + Acetyl-CoA. Octanoyl-CoA + Acetyl-CoA <=> CoA + 3-Oxodecanoyl-CoA (R03778, EC 2.3.1.16). Catalysed by acetyl-CoA acyltransferase: KU306_18770, KU306_02990.
3-Oxooctanoyl-CoA <=> Hexanoyl-CoA + Acetyl-CoA. Hexanoyl-CoA + Acetyl-CoA <=> CoA + 3-Oxooctanoyl-CoA (R04747, EC 2.3.1.16). Catalysed by acetyl-CoA acyltransferase: KU306_18770, KU306_02990.
3-Oxohexanoyl-CoA <=> Butanoyl-CoA + Acetyl-CoA. Acetyl-CoA + Butanoyl-CoA <=> CoA + 3-Oxohexanoyl-CoA (R01177, EC 2.3.1.16, 2.3.1.9). Catalysed by acetyl-CoA C-acetyltransferase: KU306_08750, KU306_09720, KU306_18760, KU306_18770; acetyl-CoA acyltransferase: KU306_18770, KU306_02990.
Acetyl-CoA <=> Malonyl-CoA. ATP + Acetyl-CoA + HCO3- <=> ADP + Orthophosphate + Malonyl-CoA (R00742, EC 6.4.1.2). Catalysed by acetyl-CoA/propionyl-CoA/long-chain acyl-CoA carboxylase, biotin carboxylase, biotin carboxyl carrier protein: KU306_00590; acetyl-CoA/propionyl-CoA carboxylase carboxyl transferase subunit: KU306_00480; acetyl-CoA/propionyl-CoA carboxylase, PccX subunit: KU306_00485.
trans,trans-Farnesyl diphosphate <=> Presqualene diphosphate. 2 trans,trans-Farnesyl diphosphate <=> Diphosphate + Presqualene diphosphate (R00702, EC 2.5.1.21). Catalysed by farnesyl-diphosphate farnesyltransferase: KU306_10410.

This pathway is Metabolic pathways - Haloferax larsenii.
KEGG pathway hls01100
